Folate metabolism (wikipathways/sr24-curation): genome-scale metabolic model of an organism or community that the file does not name
File WP176.sbml in the GitHub repository wikipathways/sr24-curation.
The folic acid-centred micronutrient biological network. The most relevant biochemical processes related to folic acid in the context of metabolism, oxidation and inflammation are represented. Also, the compartmental separation (intracellular vs. plasma) is presented, identifying the folic acid centred plasma metabolome. Proteins on this pathway have targeted assays available via the [https://assays.cancer.gov/available_assays?wp_id=WP176 CPTAC Assay Portal] [-:-] Unknown gpml interaction type: LigandRound [-:-] Unknown gpml interaction type: Receptor [-:-] Unknown gpml interaction type: Receptor [-:-] Unknown gpml interaction type: Receptor [-:-] Unknown node in line: Comment [-:-] Unknown gpml interaction type: LigandRound [-:-] Unknown gpml interaction type: Receptor [-:-] Unknown gpml interaction type: Receptor [-:-] Unknown gpml interaction type: LigandRound [-:-] Unknown node in line: Comment [-:-] Unknown node in line: Comment [-:-] Unknown gpml interaction type: LigandRound [-:-] Unknown gpml interaction type: LigandRound [-:-] Unknown gpml interaction type: Receptor [-:-] Unknown gpml interaction type: LigandRound [-:-] Unknown gpml interaction type: Receptor [-:-] Unknown gpml interaction type: Receptor [-:-] Unknown gpml interaction type: LigandRound [-:-] Unknown gpml interaction type: LigandRound [-:-] Unknown gpml interaction type: LigandRound [-:-] Unknown gpml interaction type: Receptor [-:-] Unknown gpml interaction type: Receptor [-:-] Unknown gpml interacti

The model has 193 reactions, 231 metabolites and 0 genes. Metabolites by compartment: glycogenesis 150, default 81.
The model file names no subsystems; reactions are grouped by the subsystem or pathway that their identifiers have in BiGG, VMH, KEGG or MetaCyc, so a group may be only a fragment of its pathway.

Subsystems (reactions, genes):
- Reactions with no subsystem: 127, 0
- Transport: 66, 0